# Steroid degradation - Sphingopyxis sp. YF1
KEGG pathway spyf00984
Organism: Sphingopyxis sp. YF1 (Prokaryotes > Bacteria > Alphaproteobacteria > Sphingopyxis)
The steps and any description are KEGG's general ones. This genome's genes are matched to them by orthology.
Class: Metabolism > Xenobiotics biodegradation and metabolism

Reactions
Androstenedione => Androsta-1,4-diene-3,17-dione. Androstenedione + Acceptor <=> Androsta-1,4-diene-3,17-dione + Reduced acceptor (R09884, EC 1.3.99.4). Catalysed by 3-oxosteroid 1-dehydrogenase: EAO27_13050.
3-[(3aS,4S,5R,7aS)-5-Hydroxy-7a-methyl-1-oxooctahydro-1H-inden-4-yl]-3-oxopropanoyl-CoA => Acetyl-CoA + (3aS,4S,5R,7aS)-5-Hydroxy-7a-methyl-1-oxooctahydro-1H-indene-4-carboxyl-CoA. 3-[(3aS,4S,5R,7aS)-5-Hydroxy-7a-methyl-1-oxooctahydro-1H-inden-4-yl]-3-oxopropanoyl-CoA + CoA <=> (3aS,4S,5R,7aS)-5-Hydroxy-7a-methyl-1-oxooctahydro-1H-indene-4-carboxyl-CoA + Acetyl-CoA (R13479, EC 2.3.1.16). Catalysed by acetyl-CoA acyltransferase: EAO27_01785, EAO27_16330.
9-Carboxy-6-methyl-3,7-dioxononanoyl-CoA => Acetyl-CoA + 7-Carboxy-4-methyl-5-oxoheptanoyl-CoA. 9-Carboxy-6-methyl-3,7-dioxononanoyl-CoA + CoA <=> 7-Carboxy-4-methyl-5-oxoheptanoyl-CoA + Acetyl-CoA (R13483, EC 2.3.1.16). Catalysed by acetyl-CoA acyltransferase: EAO27_01785, EAO27_16330.
(25R)-3-Oxocholest-4-en-26-oyl-CoA <=> (25S)-3-Oxocholest-4-en-26-oyl-CoA (R13462, EC 5.1.99.4). Catalysed by alpha-methylacyl-CoA racemase: EAO27_09595, EAO27_19295.
Testosterone => Androstenedione. Testosterone + NAD+ <=> Androstenedione + NADH + H+ (R01836, EC 1.1.1.51). Catalysed by 3(or 17)beta-hydroxysteroid dehydrogenase: EAO27_20315.
Testosterone => Androstenedione. Testosterone + NADP+ <=> Androstenedione + NADPH + H+ (R01838, EC 1.1.1.51). Catalysed by 3(or 17)beta-hydroxysteroid dehydrogenase: EAO27_20315.
Epiandrosterone => 5alpha-Androstane-3,17-dione. Epiandrosterone + NAD+ <=> 5alpha-Androstane-3,17-dione + NADH + H+ (R09956, EC 1.1.1.51). Catalysed by 3(or 17)beta-hydroxysteroid dehydrogenase: EAO27_20315.
Dehydroepiandrosterone => 5-Androstene-3,17-dione. Dehydroepiandrosterone + NAD+ <=> 5-Androstene-3,17-dione + NADH + H+ (R09957, EC 1.1.1.51). Catalysed by 3(or 17)beta-hydroxysteroid dehydrogenase: EAO27_20315.
3,24-Dioxocholest-4-en-26-oyl-CoA => Propanoyl-CoA + 3-Oxochol-4-en-24-oyl-CoA. 3,24-Dioxocholest-4-en-26-oyl-CoA + CoA <=> 3-Oxochol-4-en-24-oyl-CoA + Propanoyl-CoA (R13467, EC 2.3.1.16). Catalysed by acetyl-CoA acyltransferase: EAO27_01785, EAO27_16330.
3,22-Dioxochol-4-en-24-oyl-CoA => Acetyl-CoA + 3-Oxopregnene-20-carboxyl-CoA. 3,22-Dioxochol-4-en-24-oyl-CoA + CoA <=> 3-Oxopregnene-20-carboxyl-CoA + Acetyl-CoA (R13471, EC 2.3.1.16). Catalysed by acetyl-CoA acyltransferase: EAO27_01785, EAO27_16330.
